Cardiolipin Biosynthesis CL(i-13:0/a-15:0/i-24:0/i-12:0)[rac] (SMP0365002)

Organism: Homo sapiens
Category: Metabolite Pathway / Metabolic

Summary:
Cardiolipin (CL) is an important component of the inner mitochondrial membrane where it constitutes about 20% of the total lipid composition. It is essential for the optimal function of numerous enzymes that are involved in mitochondrial energy metabolism (Wikipedia). Cardiolipin biosynthesis occurs mainly in the mitochondria, but there also exists an alternative synthesis route for CDP-diacylglycerol that takes place in the endoplasmic reticulum. This second route may supplement this pathway. All membrane-localized enzymes are coloured dark green in the image. First, dihydroxyacetone phosphate (or glycerone phosphate) from glycolysis is used by the cytosolic enzyme glycerol-3-phosphate dehydrogenase [NAD(+)] to synthesize sn-glycerol 3-phosphate. Second, the mitochondrial outer membrane enzyme glycerol-3-phosphate acyltransferase esterifies an acyl-group to the sn-1 position of sn-glycerol 3-phosphate to form 1-acyl-sn-glycerol 3-phosphate (lysophosphatidic acid or LPA). Third, the enzyme 1-acyl-sn-glycerol-3-phosphate acyltransferase converts LPA into phosphatidic acid (PA or 1,2-diacyl-sn-glycerol 3-phosphate) by esterifying an acyl-group to the sn-2 position of the glycerol backbone. PA is then transferred to the inner mitochondrial membrane to continue cardiolipin synthesis. Fourth, magnesium-dependent phosphatidate cytidylyltransferase catalyzes the conversion of PA into CDP-diacylglycerol. Fifth, CDP-diacylglycerol--glycerol-3-phosphate 3-phosphatidyltransferase synthesizes phosphatidylglycerophosphate (PGP). Sixth, phosphatidylglycerophosphatase and protein-tyrosine phosphatase dephosphorylates PGP to form phosphatidylglycerol (PG). Last, cardiolipin synthase catalyzes the synthesis of cardiolipin by transferring a phosphatidyl group from a second CDP-diacylglycerol to PG. It requires a divalent metal cation cofactor.

Reactions among these elements:
1. Dihydroxyacetone phosphate + NADH => Glycerol 3-phosphate + NAD; catalyst: Glycerol-3-phosphate dehydrogenase [NAD(+)], cytoplasmic (GPD1)
2. Isotridecanoyl-CoA + Glycerol 3-phosphate => Coenzyme A + LysoPA(i-13:0/0:0); catalyst: Glycerol-3-phosphate acyltransferase (GPAM)
3. LysoPA(i-13:0/0:0) + Anteisopentadecanoyl-CoA => PA(i-13:0/a-15:0) + Coenzyme A; catalyst: 1-Acyl-sn-glycerol-3-phosphate acyltransferase epsilon (AGPAT5)
4. Cytidine triphosphate + PA(i-13:0/a-15:0) => Pyrophosphate + CDP-DG(i-13:0/a-15:0); catalyst: Phosphatidate cytidylyltransferase 2 (CDS2)
5. CDP-DG(i-13:0/a-15:0) + Glycerol 3-phosphate => PGP(i-13:0/a-15:0) + Cytidine monophosphate; catalyst: CDP-diacylglycerol--glycerol-3-phosphate 3-phosphatidyltransferase, mitochondrial (PGS1)

Proteins:
Glycerol-3-phosphate dehydrogenase [NAD(+)], cytoplasmic (GPD1, P21695); 1-Acyl-sn-glycerol-3-phosphate acyltransferase epsilon (AGPAT5, Q9NUQ2); Phosphatidate cytidylyltransferase 2 (CDS2, O95674); CDP-diacylglycerol--glycerol-3-phosphate 3-phosphatidyltransferase, mitochondrial (PGS1, Q32NB8); Phosphatidylglycerophosphatase and protein-tyrosine phosphatase 1 (PTPMT1, Q8WUK0); Cardiolipin synthase (CRLS1, Q9UJA2); Glycerol-3-phosphate acyltransferase

Genes in the diagram:
GPAM

Metabolites:
Anteisopentadecanoyl-CoA; CDP-DG(i-13:0/a-15:0); CDP-DG(i-24:0/i-12:0); Coenzyme A; Cytidine monophosphate; Cytidine triphosphate; Dihydroxyacetone phosphate; Glycerol 3-phosphate; Hydrogen Ion; Isotridecanoyl-CoA; LysoPA(i-13:0/0:0); NAD; NADH; PA(i-13:0/a-15:0); PG(16:0/16:0); PGP(i-13:0/a-15:0); Phosphate; Pyrophosphate; Water

References:
PMID 16678169, PMID 21173190, PMID 22409430, PMID 16460752, PMID 24549054, PMID 7772607, PMID 14702039, PMID 17974005